Pentose and glucuronate interconversions in Nostoc sp. (strain ATCC 29411 / PCC 7524)
Subsystem of Path2Models BMID000000142643, a genome-scale metabolic model of Nostoc sp. (strain ATCC 29411 / PCC 7524). It holds 2 reactions and 2 genes.
The model assigns no subsystems; reactions are grouped by the KEGG pathway of their KEGG reaction, so a group may be only a fragment of its pathway. Arrows are two-way because the pipeline did not curate directions.

- D-xylulose 5-phosphate(2-) <-> D-ribulose 5-phosphate(2-) in the intracellular. D-Ribulose-5-phosphate 3-epimerase (EC 5.1.3.1), encoded by Nos7524_2350.
- H2O + UDP-D-glucose(2-) + 2 NAD(+) <-> 3 H(+) + 2 NADH(2-) + UDP-alpha-D-glucuronate(3-) in the intracellular. UDP-glucose:NAD+ 6-oxidoreductase (EC 1.1.1.22), encoded by Nos7524_0195.